One subsystem of Path2Models BMID000000141988, a genome-scale metabolic model of Variovorax paradoxus (strain EPS): 13 reactions and 25 genes.
The model assigns no subsystems; reactions are grouped by the KEGG pathway of their KEGG reaction, so a group may be only a fragment of its pathway. Arrows are two-way because the pipeline did not curate directions.

1. ATP:FMN adenylyltransferase, EC 2.7.7.2
   H(+) + ATP + flavin mononucleotide <-> diphosphate(3-) + FAD  (intracellular)
   Genes: Varpa_1370 or MetaCyc_GHGJ_1383_MONOMER
   KEGG R00161

2. GTP 7,8-8,9-dihydrolase (diphosphate-forming), EC 3.5.4.25
   3 H2O + GTP <-> 2 H(+) + diphosphate(3-) + formate + 2,5-diamino-4-hydroxy-6-(5-phosphonatoribosylamino)pyrimidine(3-)  (intracellular)
   Genes: Varpa_3524 or MetaCyc_GHGJ_3560_MONOMER
   KEGG R00425

3. 2,5-Diamino-6-hydroxy-4-(5-phosphoribosylamino)-pyrimidine 2-aminohydrolase, EC 3.5.4.26
   H(+) + H2O + 2,5-diamino-4-hydroxy-6-(5-phosphonatoribosylamino)pyrimidine(3-) <-> NH4(+) + 5-amino-6-(5-phospho-D-ribosylamino)uracil  (intracellular)
   Genes: Varpa_3522 or MetaCyc_GHGJ_3558_MONOMER
   KEGG R03459

4. 5-amino-6-(5-phosphoribitylamino)uracil:NADP+ 1'-oxidoreductase, EC 1.1.1.193
   H(+) + 5-amino-6-(5-phospho-D-ribosylamino)uracil + NADPH <-> 5-amino-6-(5-phospho-D-ribitylamino)uracil + NADP(+)  (intracellular)
   Genes: Varpa_3522 or MetaCyc_GHGJ_3558_MONOMER
   KEGG R03458

5. R07280, EC 3.1.3.-
   5-amino-6-(D-ribitylamino)uracil + phosphate <-> 5-amino-6-(5-phospho-D-ribitylamino)uracil + H2O  (intracellular)
   KEGG R07280

6. FMNH2:NADP+ oxidoreductase, EC 1.5.1.-, 1.5.1.29, 1.5.1.38, 1.5.1.39
   2 H(+) + flavin mononucleotide + NADPH <-> FMNH2 + NADP(+)  (intracellular)
   Genes: Varpa_2668 or Varpa_3481 or MetaCyc_GHGJ_16_MONOMER or MetaCyc_GHGJ_1469_MONOMER or MetaCyc_GHGJ_2693_MONOMER or MetaCyc_GHGJ_2715_MONOMER or MetaCyc_GHGJ_3516_MONOMER or MetaCyc_GHGJ_3853_MONOMER or MetaCyc_GHGJ_6022_MONOMER
   KEGG R05706

7. R09083, EC 1.14.99.40
   5,6-dimethylbenzimidazole + H2O + D-erythrose 4-phosphate(2-) <-> FMNH2 + dioxygen  (intracellular)
   Genes: Varpa_3372
   KEGG R09083

8. FMNH2:NAD+ oxidoreductase, EC 1.5.1.-, 1.5.1.29, 1.5.1.39, 1.5.1.41, 1.5.1.42
   2 H(+) + NADH(2-) + flavin mononucleotide <-> FMNH2 + NAD(+)  (intracellular)
   Genes: Varpa_2668 or Varpa_3481 or MetaCyc_GHGJ_44_MONOMER or MetaCyc_GHGJ_1117_MONOMER or MetaCyc_GHGJ_5812_MONOMER
   KEGG R05705

9. D-ribulose 5-phosphate formate-lyase (L-3,4-dihydroxybutan-2-one 4-phosphate-forming), EC 4.1.99.12
   H(+) + 1-deoxy-L-glycero-tetrulose 4-phosphate + formate <-> D-ribulose 5-phosphate(2-)  (intracellular)
   Genes: Varpa_3524 or MetaCyc_GHGJ_3560_MONOMER
   KEGG R07281

10. ATP:riboflavin 5'-phosphotransferase, EC 2.7.1.26
   H(+) + flavin mononucleotide + ADP <-> riboflavin + ATP  (intracellular)
   Genes: Varpa_1370 or MetaCyc_GHGJ_1383_MONOMER
   KEGG R00549

11. 6,7-Dimethyl-8-(1-D-ribityl)lumazine:6,7-dimethyl-8-(1-D-ribityl)lumazine 2,3-butanediyltransferase, EC 2.5.1.9
   H(+) + riboflavin + 5-amino-6-(D-ribitylamino)uracil <-> H(+) + 2 6,7-dimethyl-8-(1-D-ribityl)lumazine  (intracellular)
   Genes: Varpa_3523 or MetaCyc_GHGJ_3559_MONOMER or MetaCyc_GHGJ_4004_MONOMER
   KEGG R00066

12. 5-amino-6-(D-ribitylamino)uracil butanedionetransferase, EC 2.5.1.78, 2.5.1.9
   H(+) + 6,7-dimethyl-8-(1-D-ribityl)lumazine + 2 H2O + phosphate <-> H(+) + 1-deoxy-L-glycero-tetrulose 4-phosphate + 5-amino-6-(D-ribitylamino)uracil  (intracellular)
   Genes: Varpa_3525 or Varpa_3966 or MetaCyc_GHGJ_3561_MONOMER
   KEGG R04457

13. CTP:riboflavin 5'-phosphotransferase, EC 2.7.1.161
   H(+) + CDP + flavin mononucleotide <-> riboflavin + CTP(3-)  (intracellular)
   Genes: Varpa_1370
   KEGG R08574

Subsystem: Riboflavin metabolism